One subsystem of AGORA2 Escherichia coli O26 H11 str CFSAN001629, a genome-scale metabolic model of Escherichia coli O26 H11 str CFSAN001629, version 2.01: 14 reactions and 14 genes.

1. 4-amino-5-hydroxymethyl-2-methylpyrimidine synthetase
   5-amino-1-(5-phospho-D-ribosyl)imidazole + Water → 4-Amino-5-hydroxymethyl-2-methylpyrimidine + glycolaldehyde + 0.5 O2 + hydrogenphosphate  (cytosol)
   Genes: CFSAN001629_RS17925

2. hydroxymethylpyrimidine kinase (ATP), EC 2.7.1.49
   4-Amino-5-hydroxymethyl-2-methylpyrimidine + ATP → 4-Amino-2-methyl-5-phosphomethylpyrimidine + ADP + proton  (cytosol)
   Genes: CFSAN001629_RS07860

3. phosphomethylpyrimidine kinase, EC 2.7.4.7
   4-Amino-2-methyl-5-phosphomethylpyrimidine + ATP → 2-Methyl-4-amino-5-hydroxymethylpyrimidine diphosphate + ADP  (cytosol)
   Genes: 1232150.3.4020_18.peg

4. thiamine-phosphate diphosphorylase, EC 2.5.1.3
   2-Methyl-4-amino-5-hydroxymethylpyrimidine diphosphate + 4-Methyl-5-(2-phosphoethyl)-thiazole + proton → Diphosphate + Thiamin monophosphate  (cytosol)
   Genes: CFSAN001629_RS17920

5. Thiamin Phosphatase, EC 3.1.3.1, 3.1.3.100, 3.1.3.2
   Water + Thiamin monophosphate → hydrogenphosphate + Thiamin  (cytosol)

6. thiamine kinase, EC 2.7.1.89
   ATP + Thiamin → ADP + proton + Thiamin monophosphate  (cytosol)
   Genes: CFSAN001629_RS15800

7. thiamine-phosphate kinase, EC 2.7.4.16
   ATP + Thiamin monophosphate → ADP + Thiamine diphosphate  (cytosol)
   Genes: CFSAN001629_RS21560

8. Thiamine-phosphate diphosphorylase
   2-Methyl-4-amino-5-hydroxymethylpyrimidine diphosphate + 4-Methyl-5-[2-(phosphonooxy)ethyl]-1,3-thiazole-2-carboxylate + 2 proton ⇌ Carbon dioxide + Diphosphate + Thiamin monophosphate  (cytosol)
   Genes: 1232150.3.1873_5.peg

9. 4-amino-2-methyl-5-phosphomethylpyrimidine synthetase
   5-amino-1-(5-phospho-D-ribosyl)imidazole + Water + Nicotinamide adenine dinucleotide → 4-Amino-2-methyl-5-phosphomethylpyrimidine + 2 Formate + 3 proton + Nicotinamide adenine dinucleotide - reduced  (cytosol)

10. 4-amino-2-methyl-5-phosphomethylpyrimidine synthetase
   5-amino-1-(5-phospho-D-ribosyl)imidazole + S-Adenosyl-L-methionine → 4-Amino-2-methyl-5-phosphomethylpyrimidine + carbon monoxide + 5-Deoxyadenosine + Formate + 2 proton + L-methionine  (cytosol)
   Genes: 1232150.3.1872_16.peg

11. hydroxyethylthiazole kinase, EC 2.7.1.50
   4-Methyl-5-(2-hydroxyethyl)-thiazole + ATP → 4-Methyl-5-(2-phosphoethyl)-thiazole + ADP + proton  (cytosol)
   Genes: CFSAN001629_RS07865

12. tRNA uracil 4-sulfurtransferase
   Adenylyl-[ThiS protein] + S-sulfanylcysteine-[IscS protein] + Nicotinamide adenine dinucleotide phosphate - reduced ⇌ AMP + HS-[IscS protein] + Nicotinamide adenine dinucleotide phosphate + Thiocarboxy-[ThiS protein]  (cytosol)
   Genes: 1232150.3.1108_21.peg

13. Thiazole synthase
   1-deoxy-D-xylulose 5-phosphate + Iminoglycine + Thiocarboxy-[ThiS protein] ⇌ 2-[(2R,5Z)-2-Carboxy-4-methylthiazol-5(2H)-ylidene]ethyl phosphate + 2 Water + proton + [ThiS protein]  (cytosol)
   Genes: 1232150.3.1876.peg

14. thiazole phosphate synthesis
   ATP + L-cysteine + 1-deoxy-D-xylulose 5-phosphate + L-tyrosine → 4-Hydroxy-benzyl alcohol + 4-Methyl-5-(2-phosphoethyl)-thiazole + L-alanine + AMP + Carbon dioxide + Water + proton + Diphosphate  (cytosol)
   Genes: CFSAN001629_RS17915 and unknown gene and CFSAN001629_RS17905 and unknown genes and CFSAN001629_RS17910

Subsystem: Thiamine metabolism